Pathway: Metabolic pathways - Alicycliphilus denitrificans K601 (part 3 of 8)
KEGG pathway adk01100
Organism: Alicycliphilus denitrificans K601 (Prokaryotes > Bacteria > Betaproteobacteria > Alicycliphilus)
Genes are placed on KEGG's reference pathway by orthology. The organism may not use every step.
Only part of this genome's gene assignments is listed here.

## Ornithine biosynthesis, glutamate => ornithine (module M00028, complete in this genome)
1) L-Glutamate <=> N-Acetyl-L-glutamate. Acetyl-CoA + L-Glutamate <=> CoA + N-Acetyl-L-glutamate (R00259, EC 2.3.1.1). Catalysed by glutamate N-acetyltransferase / amino-acid N-acetyltransferase: Alide2_0866; amino-acid N-acetyltransferase: Alide2_2609.
2) N-Acetyl-L-glutamate <=> N-Acetyl-L-glutamate 5-phosphate. ATP + N-Acetyl-L-glutamate <=> ADP + N-Acetyl-L-glutamate 5-phosphate (R02649, EC 2.7.2.8). Catalysed by acetylglutamate kinase: Alide2_0632.
3) N-Acetyl-L-glutamate 5-phosphate <=> N-Acetyl-L-glutamate 5-semialdehyde. N-Acetyl-L-glutamate 5-semialdehyde + Orthophosphate + NADP+ <=> N-Acetyl-L-glutamate 5-phosphate + NADPH + H+ (R03443, EC 1.2.1.38). Catalysed by N-acetyl-gamma-glutamyl-phosphate reductase: Alide2_4607.
4) N-Acetyl-L-glutamate 5-semialdehyde <=> N-Acetylornithine. N-Acetylornithine + 2-Oxoglutarate <=> N-Acetyl-L-glutamate 5-semialdehyde + L-Glutamate (R02283, EC 2.6.1.11). Catalysed by acetylornithine/N-succinyldiaminopimelate aminotransferase: Alide2_3539.
5) N-Acetylornithine <=> L-Ornithine. N-Acetylornithine + L-Glutamate <=> L-Ornithine + N-Acetyl-L-glutamate (R02282, EC 2.3.1.35). Catalysed by glutamate N-acetyltransferase / amino-acid N-acetyltransferase: Alide2_0866.

## Guanine ribonucleotide biosynthesis, IMP => GDP,GTP (module M00050, complete in this genome)
1) IMP <=> Xanthosine 5'-phosphate. IMP + NAD+ + H2O <=> Xanthosine 5'-phosphate + NADH + H+ (R01130, EC 1.1.1.205). Catalysed by IMP dehydrogenase: Alide2_2152.
2) Xanthosine 5'-phosphate <=> GMP. ATP + Xanthosine 5'-phosphate + Ammonia <=> AMP + Diphosphate + GMP (R01230, EC 6.3.5.2). Catalysed by GMP synthase (glutamine-hydrolysing): Alide2_1025, Alide2_2153. Alternatively: ATP + Xanthosine 5'-phosphate + L-Glutamine + H2O <=> AMP + Diphosphate + GMP + L-Glutamate (R01231, EC 6.3.5.2). Catalysed by GMP synthase (glutamine-hydrolysing): Alide2_1025, Alide2_2153.
3) GMP <=> GDP. ATP + GMP <=> ADP + GDP (R00332, EC 2.7.4.8). Catalysed by guanylate kinase: Alide2_4000.
4) GDP <=> GTP. ATP + GDP <=> ADP + GTP (R00330, EC 2.7.4.6). Catalysed by nucleoside-diphosphate kinase: Alide2_1407.

## Pyrimidine ribonucleotide biosynthesis, UMP => UDP/UTP,CDP/CTP (module M00052, complete in this genome)
1) UMP <=> UDP. ATP + UMP <=> ADP + UDP (R00158, EC 2.7.4.22). Catalysed by uridylate kinase: Alide2_3468.
2) UDP <=> UTP. ATP + UDP <=> ADP + UTP (R00156, EC 2.7.4.6). Catalysed by nucleoside-diphosphate kinase: Alide2_1407.
3) UTP <=> CTP. ATP + UTP + Ammonia <=> ADP + Orthophosphate + CTP (R00571, EC 6.3.4.2). Catalysed by CTP synthase: Alide2_3793. Alternatively: ATP + UTP + L-Glutamine + H2O <=> ADP + Orthophosphate + CTP + L-Glutamate (R00573, EC 6.3.4.2). Catalysed by CTP synthase: Alide2_3793.
4) CTP <=> CDP. ATP + CDP <=> ADP + CTP (R00570, EC 2.7.4.6). Catalysed by nucleoside-diphosphate kinase: Alide2_1407.

## Histidine degradation, histidine => N-formiminoglutamate => glutamate (module M00045, complete in this genome)
1) L-Histidine <=> Urocanate. L-Histidine <=> Urocanate + Ammonia (R01168, EC 4.3.1.3). Catalysed by histidine ammonia-lyase: Alide2_1690.
2) Urocanate <=> 4-Imidazolone-5-propanoate. 4-Imidazolone-5-propanoate <=> Urocanate + H2O (R02914, EC 4.2.1.49). Catalysed by urocanate hydratase: Alide2_1693.
3) 4-Imidazolone-5-propanoate <=> N-Formimino-L-glutamate. 4-Imidazolone-5-propanoate + H2O <=> N-Formimino-L-glutamate (R02288, EC 3.5.2.7). Catalysed by imidazolonepropionase: Alide2_1699.
4) N-Formimino-L-glutamate <=> N-Formyl-L-glutamate. N-Formimino-L-glutamate + H2O <=> N-Formyl-L-glutamate + Ammonia (R02286, EC 3.5.3.13). Catalysed by formimidoylglutamate deiminase: Alide2_1700.
5) N-Formyl-L-glutamate <=> L-Glutamate. N-Formyl-L-glutamate + H2O <=> Formate + L-Glutamate (R00525, EC 3.5.1.68). Catalysed by N-formylglutamate deformylase: Alide2_1701.

## Pentose phosphate pathway, non-oxidative phase, fructose-6P => ribose-5P (module M00007, complete in this genome)
1) D-Fructose 6-phosphate + D-Glyceraldehyde 3-phosphate <=> D-Erythrose 4-phosphate + D-Xylulose 5-phosphate (R01067, EC 2.2.1.1). Catalysed by transketolase: Alide2_2562, Alide2_2563, Alide2_2569, Alide2_4510.
2) D-Erythrose 4-phosphate + D-Fructose 6-phosphate <=> Sedoheptulose 7-phosphate + D-Glyceraldehyde 3-phosphate. Sedoheptulose 7-phosphate + D-Glyceraldehyde 3-phosphate <=> D-Erythrose 4-phosphate + D-Fructose 6-phosphate (R08575, EC 2.2.1.2). Catalysed by transaldolase: Alide2_0772.
3) Sedoheptulose 7-phosphate + D-Glyceraldehyde 3-phosphate <=> D-Ribose 5-phosphate + D-Xylulose 5-phosphate (R01641, EC 2.2.1.1). Catalysed by transketolase: Alide2_2562, Alide2_2563, Alide2_2569, Alide2_4510.
4) D-Xylulose 5-phosphate <=> D-Ribulose 5-phosphate. D-Ribulose 5-phosphate <=> D-Xylulose 5-phosphate (R01529, EC 5.1.3.1). Catalysed by ribulose-phosphate 3-epimerase: Alide2_4400.
5) D-Ribulose 5-phosphate <=> D-Ribose 5-phosphate. D-Ribose 5-phosphate <=> D-Ribulose 5-phosphate (R01056, EC 5.3.1.6). Catalysed by ribose 5-phosphate isomerase A: Alide2_2409.

## Coenzyme A biosynthesis, pantothenate => CoA (module M00120, complete in this genome)
1) Pantothenate <=> D-4'-Phosphopantothenate. ATP + Pantothenate <=> ADP + D-4'-Phosphopantothenate (R03018, EC 2.7.1.33). Catalysed by type III pantothenate kinase: Alide2_0604.
2) D-4'-Phosphopantothenate <=> (R)-4'-Phosphopantothenoyl-L-cysteine. CTP + D-4'-Phosphopantothenate + L-Cysteine <=> CMP + Diphosphate + (R)-4'-Phosphopantothenoyl-L-cysteine (R04231, EC 6.3.2.5). Catalysed by phosphopantothenoylcysteine decarboxylase / phosphopantothenate---cysteine ligase: Alide2_3792.
3) (R)-4'-Phosphopantothenoyl-L-cysteine <=> Pantetheine 4'-phosphate. (R)-4'-Phosphopantothenoyl-L-cysteine <=> Pantetheine 4'-phosphate + CO2 (R03269, EC 4.1.1.36). Catalysed by phosphopantothenoylcysteine decarboxylase / phosphopantothenate---cysteine ligase: Alide2_3792.
4) Pantetheine 4'-phosphate <=> Dephospho-CoA. ATP + Pantetheine 4'-phosphate <=> Diphosphate + Dephospho-CoA (R03035, EC 2.7.7.3). Catalysed by pantetheine-phosphate adenylyltransferase: Alide2_0988.
5) Dephospho-CoA <=> CoA. ATP + Dephospho-CoA <=> ADP + CoA (R00130, EC 2.7.1.24). Catalysed by dephospho-CoA kinase: Alide2_0871.

## Molybdenum cofactor biosynthesis, GTP => molybdenum cofactor (module M00880, complete in this genome)
1) GTP <=> (8S)-3',8-Cyclo-7,8-dihydroguanosine 5'-triphosphate. GTP + S-Adenosyl-L-methionine + Reduced acceptor <=> (8S)-3',8-Cyclo-7,8-dihydroguanosine 5'-triphosphate + 5'-Deoxyadenosine + L-Methionine + Acceptor (R09394, EC 4.1.99.22). Catalysed by GTP 3',8-cyclase: Alide2_3149.
2) (8S)-3',8-Cyclo-7,8-dihydroguanosine 5'-triphosphate <=> Precursor Z. (8S)-3',8-Cyclo-7,8-dihydroguanosine 5'-triphosphate + H2O <=> Precursor Z + Diphosphate (R11372, EC 4.6.1.17). Catalysed by cyclic pyranopterin monophosphate synthase: Alide2_4597.
3) Precursor Z <=> Molybdopterin. Precursor Z + 2 Thiocarboxy-[sulfur-carrier protein] <=> Molybdopterin + 2 Sulfur-carrier protein (R09395, EC 2.8.1.12). Catalysed by molybdopterin synthase catalytic subunit: Alide2_1186.
4) Molybdopterin <=> Adenylated molybdopterin. ATP + Molybdopterin <=> Diphosphate + Adenylated molybdopterin (R09726, EC 2.7.7.75). Catalysed by molybdopterin adenylyltransferase: Alide2_3761.
5) Adenylated molybdopterin <=> Molybdoenzyme molybdenum cofactor. Adenylated molybdopterin + Molybdate <=> Molybdoenzyme molybdenum cofactor + AMP + H2O (R09735, EC 2.10.1.1). Catalysed by molybdopterin molybdotransferase: Alide2_1180, Alide2_3152.

## Adenine ribonucleotide biosynthesis, IMP => ADP,ATP (module M00049, complete in this genome)
1) IMP <=> N6-(1,2-Dicarboxyethyl)-AMP. GTP + IMP + L-Aspartate <=> GDP + Orthophosphate + N6-(1,2-Dicarboxyethyl)-AMP (R01135, EC 6.3.4.4). Catalysed by adenylosuccinate synthase: Alide2_1422.
2) N6-(1,2-Dicarboxyethyl)-AMP <=> AMP. N6-(1,2-Dicarboxyethyl)-AMP <=> Fumarate + AMP (R01083, EC 4.3.2.2). Catalysed by adenylosuccinate lyase: Alide2_4587.
3) AMP <=> ADP. ATP + AMP <=> 2 ADP (R00127, EC 2.7.4.3). Catalysed by adenylate kinase: Alide2_2947.
4) ADP <=> ATP. ATP + NDP <=> ADP + Nucleoside triphosphate (R00331, EC 2.7.4.6). Catalysed by nucleoside-diphosphate kinase: Alide2_1407.

## CMP-KDO biosynthesis, ribulose-5P => CMP-KDO (module M00063, complete in this genome)
1) D-Ribulose 5-phosphate <=> D-Arabinose 5-phosphate. D-Arabinose 5-phosphate <=> D-Ribulose 5-phosphate (R01530, EC 5.3.1.13). Catalysed by arabinose-5-phosphate isomerase: Alide2_4725.
2) D-Arabinose 5-phosphate <=> 3-Deoxy-D-manno-octulosonate 8-phosphate. 3-Deoxy-D-manno-octulosonate 8-phosphate + Orthophosphate <=> Phosphoenolpyruvate + D-Arabinose 5-phosphate + H2O (R03254, EC 2.5.1.55). Catalysed by 2-dehydro-3-deoxyphosphooctonate aldolase (KDO 8-P synthase): Alide2_3794.
3) 3-Deoxy-D-manno-octulosonate 8-phosphate <=> 3-Deoxy-D-manno-octulosonate. 3-Deoxy-D-manno-octulosonate 8-phosphate + H2O <=> 3-Deoxy-D-manno-octulosonate + Orthophosphate (R03350, EC 3.1.3.45). Catalysed by 3-deoxy-D-manno-octulosonate 8-phosphate phosphatase (KDO 8-P phosphatase): Alide2_4724.
4) 3-Deoxy-D-manno-octulosonate <=> CMP-3-deoxy-D-manno-octulosonate. CTP + 3-Deoxy-D-manno-octulosonate <=> Diphosphate + CMP-3-deoxy-D-manno-octulosonate (R03351, EC 2.7.7.38). Catalysed by 3-deoxy-manno-octulosonate cytidylyltransferase (CMP-KDO synthetase): Alide2_2946.

## Glycine cleavage system (module M00621, complete in this genome)
1) Glycine + Lipoylprotein <=> [Protein]-S8-aminomethyldihydrolipoyllysine + CO2 (R03425, EC 1.4.4.2). Catalysed by glycine cleavage system P protein (glycine dehydrogenase): Alide2_2543.
2) [Protein]-S8-aminomethyldihydrolipoyllysine + Tetrahydrofolate <=> Dihydrolipoylprotein + 5,10-Methylenetetrahydrofolate + Ammonia (R04125, EC 2.1.2.10). Catalysed by glycine cleavage system T protein (aminomethyltransferase): Alide2_2541.
3) Dihydrolipoylprotein <=> Lipoylprotein. Dihydrolipoylprotein + NAD+ <=> Lipoylprotein + NADH + H+ (R03815, EC 1.8.1.4). Catalysed by dihydrolipoyl dehydrogenase: Alide2_0596, Alide2_2417, Alide2_3024.
4) From the substrate of step 2: Glycine + Tetrahydrofolate <=> Ammonia + 5,10-Methylenetetrahydrofolate. Glycine + Tetrahydrofolate + NAD+ <=> 5,10-Methylenetetrahydrofolate + Ammonia + CO2 + NADH + H+ (R01221, EC 1.4.1.27). Catalysed by glycine cleavage system P protein (glycine dehydrogenase): Alide2_2543; dihydrolipoyl dehydrogenase: Alide2_0596, Alide2_2417, Alide2_3024; glycine cleavage system T protein (aminomethyltransferase): Alide2_2541; glycine cleavage system H protein: Alide2_2542.

## Leucine biosynthesis, 2-oxoisovalerate => 2-oxoisocaproate (module M00432, complete in this genome)
1) 3-Methyl-2-oxobutanoic acid + Acetyl-CoA <=> alpha-Isopropylmalate. alpha-Isopropylmalate + CoA <=> Acetyl-CoA + 3-Methyl-2-oxobutanoic acid + H2O (R01213, EC 2.3.3.13). Catalysed by 2-isopropylmalate synthase: Alide2_3121, Alide2_3122.
2) alpha-Isopropylmalate => (2R,3S)-3-Isopropylmalate. alpha-Isopropylmalate <=> 2-Isopropylmaleate + H2O (R03968, EC 4.2.1.33). Catalysed by 3-isopropylmalate/(R)-2-methylmalate dehydratase large subunit: Alide2_0334, Alide2_1066, Alide2_1308, Alide2_3942; 3-isopropylmalate/(R)-2-methylmalate dehydratase small subunit: Alide2_1065, Alide2_1306, Alide2_3941. Then: (2R,3S)-3-Isopropylmalate <=> 2-Isopropylmaleate + H2O (R04001, EC 4.2.1.33). Catalysed by 3-isopropylmalate/(R)-2-methylmalate dehydratase large subunit: Alide2_0334, Alide2_1066, Alide2_1308, Alide2_3942; 3-isopropylmalate/(R)-2-methylmalate dehydratase small subunit: Alide2_1065, Alide2_1306, Alide2_3941.
3) (2R,3S)-3-Isopropylmalate <=> 4-Methyl-2-oxopentanoate. (2R,3S)-3-Isopropylmalate + NAD+ <=> (2S)-2-Isopropyl-3-oxosuccinate + NADH + H+ (R04426, EC 1.1.1.85). Catalysed by 3-isopropylmalate dehydrogenase: Alide2_0783, Alide2_1305. Then: 4-Methyl-2-oxopentanoate + CO2 <=> (2S)-2-Isopropyl-3-oxosuccinate (R01652). Non-enzymatic.

## Fatty acid biosynthesis, initiation (module M00082, complete in this genome)
1) Acetyl-CoA <=> Malonyl-CoA. ATP + Acetyl-CoA + HCO3- <=> ADP + Orthophosphate + Malonyl-CoA (R00742, EC 6.4.1.2). Catalysed by acetyl-CoA carboxylase, biotin carboxylase subunit: Alide2_3831, Alide2_4641; acetyl-CoA carboxylase carboxyl transferase subunit alpha: Alide2_2312; acetyl-CoA carboxylase carboxyl transferase subunit beta: Alide2_1298; acetyl-CoA carboxylase biotin carboxyl carrier protein: Alide2_3830; acetyl-CoA/propionyl-CoA/long-chain acyl-CoA carboxylase, biotin carboxylase, biotin carboxyl carrier protein: Alide2_3184.
2) Malonyl-CoA <=> Malonyl-[acyl-carrier protein]. Malonyl-CoA + Acyl-carrier protein <=> CoA + Malonyl-[acyl-carrier protein] (R01626, EC 2.3.1.39). Catalysed by [acyl-carrier-protein] S-malonyltransferase: Alide2_1262.
3) From the substrate of step 1: Acetyl-CoA <=> Acetyl-[acyl-carrier protein]. Reaction R01624.
4) Acetyl-[acyl-carrier protein] + Malonyl-[acyl-carrier protein] <=> Acetoacetyl-[acp]. Reaction R04355 (Alide2_0585, Alide2_1265), as in step 1 of module M00083.
  Alternative to steps 3-4: Acetyl-CoA + Malonyl-[acyl-carrier protein] <=> Acetoacetyl-[acp]. Acetyl-CoA + Malonyl-[acyl-carrier protein] <=> Acetoacetyl-[acp] + CoA + CO2 (R10707, EC 2.3.1.180). Catalysed by 3-oxoacyl-[acyl-carrier-protein] synthase III: Alide2_1261.

## dTDP-L-Rha biosynthesis, Glc-1P => dTDP-L-Rha (module M00793, complete in this genome)
1) D-Glucose 1-phosphate <=> dTDP-glucose. dTTP + D-Glucose 1-phosphate <=> Diphosphate + dTDP-glucose (R02328, EC 2.7.7.24). Catalysed by glucose-1-phosphate thymidylyltransferase: Alide2_0609.
2) dTDP-glucose <=> dTDP-4-oxo-6-deoxy-D-glucose. dTDP-glucose <=> dTDP-4-oxo-6-deoxy-D-glucose + H2O (R06513, EC 4.2.1.46). Catalysed by dTDP-glucose 4,6-dehydratase: Alide2_0607.
3) dTDP-4-oxo-6-deoxy-D-glucose <=> dTDP-4-dehydro-beta-L-rhamnose (R06514, EC 5.1.3.13). Catalysed by dTDP-4-dehydrorhamnose 3,5-epimerase: Alide2_0610.
4) dTDP-4-dehydro-beta-L-rhamnose <=> dTDP-L-rhamnose. dTDP-L-rhamnose + NADP+ <=> dTDP-4-dehydro-beta-L-rhamnose + NADPH + H+ (R02777, EC 1.1.1.133). Catalysed by dTDP-4-dehydrorhamnose reductase: Alide2_0608.

## Lipoic acid biosynthesis, plants and bacteria, octanoyl-ACP => dihydrolipoyl-E2/H (module M00881, complete in this genome)
1) Octanoyl-[acp] <=> [Lipoyl-carrier protein E2]-N6-octanoyl-L-lysine. Octanoyl-[acp] + Lipoyl-carrier protein E2 <=> [Lipoyl-carrier protein E2]-N6-octanoyl-L-lysine + Acyl-carrier protein (R12427, EC 2.3.1.181). Catalysed by lipoyl(octanoyl) transferase: Alide2_0375.
2) [Lipoyl-carrier protein E2]-N6-octanoyl-L-lysine <=> Enzyme N6-(dihydrolipoyl)lysine. [Lipoyl-carrier protein E2]-N6-octanoyl-L-lysine + [Fe-S] cluster scaffold protein carrying a [4Fe-4S]2+ cluster + 2 S-Adenosyl-L-methionine + 2 Reduced [2Fe-2S] ferredoxin + 8 H+ <=> Enzyme N6-(dihydrolipoyl)lysine + [Fe-S] cluster scaffold protein + 2 Hydrogen sulfide + 4 Fe2+ + 2 L-Methionine + 2 5'-Deoxyadenosine + 2 Oxidized [2Fe-2S] ferredoxin (R12423, EC 2.8.1.8). Catalysed by lipoyl synthase: Alide2_0374.
3) From the substrate of step 1: Octanoyl-[acp] <=> [Glycine cleavage system H]-N6-octanoyl-L-lysine. Octanoyl-[acp] + Glycine cleavage system H <=> [Glycine cleavage system H]-N6-octanoyl-L-lysine + Acyl-carrier protein (R12428, EC 2.3.1.181). Catalysed by lipoyl(octanoyl) transferase: Alide2_0375.
4) [Glycine cleavage system H]-N6-octanoyl-L-lysine <=> Dihydrolipoylprotein. [Glycine cleavage system H]-N6-octanoyl-L-lysine + [Fe-S] cluster scaffold protein carrying a [4Fe-4S]2+ cluster + 2 S-Adenosyl-L-methionine + 2 Reduced [2Fe-2S] ferredoxin + 8 H+ <=> Dihydrolipoylprotein + [Fe-S] cluster scaffold protein + 2 Hydrogen sulfide + 4 Fe2+ + 2 L-Methionine + 2 5'-Deoxyadenosine + 2 Oxidized [2Fe-2S] ferredoxin (R12424, EC 2.8.1.8). Catalysed by lipoyl synthase: Alide2_0374.

## Guanine ribonucleotide degradation, GMP => Urate (module M00959, complete in this genome)
1) GMP <=> Guanosine. GMP + H2O <=> Guanosine + Orthophosphate (R01227, EC 3.1.3.5). Catalysed by 5'-nucleotidase: Alide2_0743; 5'/3'-nucleotidase: Alide2_1401.
2) Guanosine <=> Guanine. Guanosine + Orthophosphate <=> Guanine + alpha-D-Ribose 1-phosphate (R02147, EC 2.4.2.1). Catalysed by purine-nucleoside/S-methyl-5'-thioadenosine phosphorylase / adenosine deaminase: Alide2_2453; purine/pyrimidine-nucleoside phosphorylase: Alide2_3419.
3) Guanine <=> Xanthine. Guanine + H2O <=> Xanthine + Ammonia (R01676, EC 3.5.4.3). Catalysed by guanine deaminase: Alide2_4031.
4) Xanthine <=> Urate. Reaction R02103 (Alide2_4035, Alide2_4034), as in step 7 of module M00958.

## UDP-GalNAcA biosynthesis, UDP-GlcNAc => UDP-GalNAcA (module M01036, complete in this genome)
1) UDP-N-acetyl-alpha-D-glucosamine <=> UDP-N-acetyl-2-amino-2-deoxy-D-glucuronate. UDP-N-acetyl-alpha-D-glucosamine + 2 NAD+ + H2O <=> UDP-N-acetyl-2-amino-2-deoxy-D-glucuronate + 2 NADH + 2 H+ (R00421, EC 1.1.1.136). Catalysed by UDP-N-acetyl-D-glucosamine/UDP-N-acetyl-D-galactosamine dehydrogenase: Alide2_0711.
2) UDP-N-acetyl-2-amino-2-deoxy-D-glucuronate <=> UDP-N-acetyl-D-galactosaminuronic acid (R08706, EC 5.1.3.45). Catalysed by UDP-N-acetylglucosamine/UDP-N-acetyl-alpha-D-glucosaminouronate 4-epimerase: Alide2_0710.
3) From the substrate of step 1: UDP-N-acetyl-alpha-D-glucosamine <=> UDP-N-acetyl-D-galactosamine (R00418, EC 5.1.3.7). Catalysed by UDP-N-acetylglucosamine/UDP-N-acetyl-alpha-D-glucosaminouronate 4-epimerase: Alide2_0710.
4) UDP-N-acetyl-D-galactosamine <=> UDP-N-acetyl-D-galactosaminuronic acid. UDP-N-acetyl-D-galactosamine + 2 NAD+ + H2O <=> UDP-N-acetyl-D-galactosaminuronic acid + 2 NADH + 2 H+ (R06894, EC 1.1.1.-). Catalysed by UDP-N-acetyl-D-glucosamine/UDP-N-acetyl-D-galactosamine dehydrogenase: Alide2_0711.

## UDP-MurNAc biosynthesis, anhMurNAc => UDP-MurNAc (module M00996, complete in this genome)
1) 1,6-Anhydro-N-acetyl-beta-muramate <=> N-Acetylmuramic acid 6-phosphate. ATP + 1,6-Anhydro-N-acetyl-beta-muramate + H2O <=> ADP + N-Acetylmuramic acid 6-phosphate (R12755, EC 2.7.1.170). Catalysed by anhydro-N-acetylmuramic acid kinase: Alide2_0666.
2) N-Acetylmuramic acid 6-phosphate <=> N-Acetylmuramate. N-Acetylmuramic acid 6-phosphate + H2O <=> N-Acetylmuramate + Orthophosphate (R11785, EC 3.1.3.105). Catalysed by N-acetyl-D-muramate 6-phosphate phosphatase: Alide2_1984.
3) N-Acetylmuramate <=> N-Acetylmuramic acid alpha-1-phosphate. N-Acetylmuramate + ATP <=> N-Acetylmuramic acid alpha-1-phosphate + ADP (R11024, EC 2.7.1.221). Catalysed by N-acetylmuramate 1-kinase: Alide2_4710.
4) N-Acetylmuramic acid alpha-1-phosphate <=> UDP-N-acetylmuramate. N-Acetylmuramic acid alpha-1-phosphate + UTP <=> UDP-N-acetylmuramate + Diphosphate (R11025, EC 2.7.7.99). Catalysed by N-acetyl-alpha-D-muramate 1-phosphate uridylyltransferase: Alide2_4509.

## Serine biosynthesis, glycerate-3P => serine (module M00020, complete in this genome)
1) 3-Phospho-D-glycerate <=> 3-Phosphonooxypyruvate. 3-Phospho-D-glycerate + NAD+ <=> 3-Phosphonooxypyruvate + NADH + H+ (R01513, EC 1.1.1.95). Catalysed by D-3-phosphoglycerate dehydrogenase / 2-oxoglutarate reductase: Alide2_0294, Alide2_0912, Alide2_2365.
2) 3-Phosphonooxypyruvate <=> O-Phospho-L-serine. O-Phospho-L-serine + 2-Oxoglutarate <=> 3-Phosphonooxypyruvate + L-Glutamate (R04173, EC 2.6.1.52). Catalysed by phosphoserine aminotransferase: Alide2_1980.
3) O-Phospho-L-serine <=> L-Serine. O-Phospho-L-serine + H2O <=> L-Serine + Orthophosphate (R00582, EC 3.1.3.3). Catalysed by phosphoserine phosphatase: Alide2_3625.

## Phenylalanine biosynthesis, chorismate => phenylpyruvate => phenylalanine (module M00024, complete in this genome)
1) Chorismate <=> Prephenate (R01715, EC 5.4.99.5). Catalysed by chorismate mutase / prephenate dehydratase: Alide2_1979.
2) Prephenate <=> Phenylpyruvate. Prephenate <=> Phenylpyruvate + H2O + CO2 (R01373, EC 4.2.1.51). Catalysed by chorismate mutase / prephenate dehydratase: Alide2_1979.
3) Phenylpyruvate <=> L-Phenylalanine. L-Phenylalanine + 2-Oxoglutarate <=> Phenylpyruvate + L-Glutamate (R00694, EC 2.6.1.1, 2.6.1.57, 2.6.1.9). Catalysed by aspartate aminotransferase: Alide2_3161; histidinol-phosphate aminotransferase: Alide2_0833, Alide2_1202, Alide2_3677; aromatic-amino-acid transaminase: Alide2_2394.

## Tyrosine biosynthesis, chorismate => HPP => tyrosine (module M00025, complete in this genome)
1) Chorismate <=> Prephenate. Reaction R01715 (Alide2_1979), as in step 1 of module M00024.
2) Prephenate <=> 3-(4-Hydroxyphenyl)pyruvate. Prephenate + NAD+ <=> 3-(4-Hydroxyphenyl)pyruvate + CO2 + NADH + H+ (R01728, EC 1.3.1.12). Catalysed by prephenate dehydrogenase: Alide2_1978.
3) 3-(4-Hydroxyphenyl)pyruvate <=> L-Tyrosine. L-Tyrosine + 2-Oxoglutarate <=> 3-(4-Hydroxyphenyl)pyruvate + L-Glutamate (R00734, EC 2.6.1.1, 2.6.1.57, 2.6.1.9). Catalysed by aspartate aminotransferase: Alide2_3161; histidinol-phosphate aminotransferase: Alide2_0833, Alide2_1202, Alide2_3677; aromatic-amino-acid transaminase: Alide2_2394.

## Proline biosynthesis, glutamate => proline (module M00015, complete in this genome)
1) L-Glutamate <=> L-Glutamyl 5-phosphate. ATP + L-Glutamate <=> ADP + L-Glutamyl 5-phosphate (R00239, EC 2.7.2.11). Catalysed by glutamate 5-kinase: Alide2_0892.
2) L-Glutamyl 5-phosphate <=> L-Glutamate 5-semialdehyde. L-Glutamate 5-semialdehyde + Orthophosphate + NADP+ <=> L-Glutamyl 5-phosphate + NADPH + H+ (R03313, EC 1.2.1.41). Catalysed by glutamate-5-semialdehyde dehydrogenase: Alide2_4457.
3) L-Glutamate 5-semialdehyde <=> (S)-1-Pyrroline-5-carboxylate. L-Glutamate 5-semialdehyde <=> (S)-1-Pyrroline-5-carboxylate + H2O (R03314). Non-enzymatic.
4) (S)-1-Pyrroline-5-carboxylate <=> L-Proline. L-Proline + NADP+ <=> (S)-1-Pyrroline-5-carboxylate + NADPH + H+ (R01251, EC 1.5.1.2). Catalysed by pyrroline-5-carboxylate reductase: Alide2_4371.

## Assimilatory nitrate reduction, nitrate => ammonia (module M00531, complete in this genome)
1) Nitrate <=> Nitrite. Nitrite + Acceptor + H2O <=> Nitrate + Reduced acceptor (R00798, EC 1.7.99.-). Catalysed by nitrate reductase / nitrite oxidoreductase, alpha subunit: Alide2_0465; nitrate reductase / nitrite oxidoreductase, beta subunit: Alide2_0466; nitrate reductase gamma subunit: Alide2_0468.
2) Nitrite <=> Ammonia. Ammonia + 3 NAD+ + 2 H2O <=> Nitrite + 3 NADH + 3 H+ (R00787, EC 1.7.1.4). Catalysed by nitrite reductase [NAD(P)H] small subunit: Alide2_2586; nitrite reductase [NAD(P)H] large subunit: Alide2_2585. Alternatively: Ammonia + 3 NADP+ + 2 H2O <=> Nitrite + 3 NADPH + 3 H+ (R00789, EC 1.7.1.4). Catalysed by nitrite reductase [NAD(P)H] small subunit: Alide2_2586; nitrite reductase [NAD(P)H] large subunit: Alide2_2585.

## Phosphatidylethanolamine (PE) biosynthesis, PA => PS => PE (module M00093, complete in this genome)
1) Phosphatidate <=> CDP-diacylglycerol. CTP + Phosphatidate <=> Diphosphate + CDP-diacylglycerol (R01799, EC 2.7.7.41). Catalysed by phosphatidate cytidylyltransferase: Alide2_3465.
2) CDP-diacylglycerol <=> Phosphatidylserine. CDP-diacylglycerol + L-Serine <=> CMP + Phosphatidylserine (R01800, EC 2.7.8.8). Catalysed by CDP-diacylglycerol---serine O-phosphatidyltransferase: Alide2_0086, Alide2_3128.
3) Phosphatidylserine <=> Phosphatidylethanolamine. Phosphatidylserine <=> Phosphatidylethanolamine + CO2 (R02055, EC 4.1.1.65). Catalysed by phosphatidylserine decarboxylase: Alide2_1970.

## Arginine biosynthesis, ornithine => arginine (module M00844, complete in this genome)
1) Carbamoyl phosphate + L-Ornithine <=> L-Citrulline. Carbamoyl phosphate + L-Ornithine <=> Orthophosphate + L-Citrulline (R01398, EC 2.1.3.3). Catalysed by ornithine carbamoyltransferase: Alide2_3540.
2) L-Citrulline + L-Aspartate <=> N-(L-Arginino)succinate. ATP + L-Citrulline + L-Aspartate <=> AMP + Diphosphate + N-(L-Arginino)succinate (R01954, EC 6.3.4.5). Catalysed by argininosuccinate synthase: Alide2_3420.
3) N-(L-Arginino)succinate <=> L-Arginine + Fumarate. N-(L-Arginino)succinate <=> Fumarate + L-Arginine (R01086, EC 4.3.2.1). Catalysed by argininosuccinate lyase: Alide2_1224.

## GDP-Man biosynthesis, Fru-6P => GDP-Man (module M01000, complete in this genome)
1) D-Fructose 6-phosphate <=> D-Mannose 6-phosphate. D-Mannose 6-phosphate <=> D-Fructose 6-phosphate (R00772, EC 5.3.1.8). Catalysed by mannose-1-phosphate guanylyltransferase / mannose-6-phosphate isomerase: Alide2_0688.
2) D-Mannose 6-phosphate <=> D-Mannose 1-phosphate (R01818, EC 5.4.2.8). Catalysed by phosphomannomutase: Alide2_2909.
3) D-Mannose 1-phosphate <=> GDP-mannose. GTP + D-Mannose 1-phosphate <=> Diphosphate + GDP-mannose (R00885, EC 2.7.7.13). Catalysed by mannose-1-phosphate guanylyltransferase / mannose-6-phosphate isomerase: Alide2_0688.

## Cysteine biosynthesis, serine => cysteine (module M00021, complete in this genome)
1) L-Serine <=> O-Acetyl-L-serine. L-Serine + Acetyl-CoA <=> O-Acetyl-L-serine + CoA (R00586, EC 2.3.1.30). Catalysed by serine O-acetyltransferase: Alide2_3764.
2) O-Acetyl-L-serine + Hydrogen sulfide <=> L-Cysteine. O-Acetyl-L-serine + Hydrogen sulfide <=> L-Cysteine + Acetate (R00897, EC 2.5.1.47). Catalysed by cysteine synthase: Alide2_3503, Alide2_3580, Alide2_4091.

## Glutathione biosynthesis, glutamate => glutathione (module M00118, complete in this genome)
1) L-Glutamate <=> gamma-L-Glutamyl-L-cysteine. ATP + L-Glutamate + L-Cysteine <=> ADP + Orthophosphate + gamma-L-Glutamyl-L-cysteine (R00894, EC 6.3.2.2). Catalysed by glutamate---cysteine ligase: Alide2_2262, Alide2_4454; glutamate---cysteine ligase / carboxylate-amine ligase: Alide2_4404.
2) gamma-L-Glutamyl-L-cysteine <=> Glutathione. ATP + gamma-L-Glutamyl-L-cysteine + Glycine <=> ADP + Orthophosphate + Glutathione (R00497, EC 6.3.2.3). Catalysed by glutathione synthase: Alide2_4451.

## Proline degradation, proline => glutamate (module M00970, complete in this genome)
1) L-Proline <=> (S)-1-Pyrroline-5-carboxylate. L-Proline + Quinone <=> (S)-1-Pyrroline-5-carboxylate + Hydroquinone (R01253, EC 1.5.5.2). Catalysed by RHH-type transcriptional regulator, proline utilization regulon repressor / proline dehydrogenase / delta 1-pyrroline-5-carboxylate dehydrogenase: Alide2_3117.
2) (S)-1-Pyrroline-5-carboxylate <=> L-Glutamate 5-semialdehyde. L-Glutamate 5-semialdehyde <=> (S)-1-Pyrroline-5-carboxylate + H2O (R03314). Non-enzymatic.
3) L-Glutamate 5-semialdehyde <=> L-Glutamate. L-Glutamate 5-semialdehyde + NADP+ + H2O <=> L-Glutamate + NADPH + H+ (R13148, EC 1.2.1.88). Catalysed by RHH-type transcriptional regulator, proline utilization regulon repressor / proline dehydrogenase / delta 1-pyrroline-5-carboxylate dehydrogenase: Alide2_3117.

## beta-Oxidation (module M00087, partly present)
1) Palmitoyl-CoA <=> trans-Hexadec-2-enoyl-CoA. Palmitoyl-CoA + FAD <=> trans-Hexadec-2-enoyl-CoA + FADH2 (R01279, EC 1.3.8.7, 1.3.8.8). Catalysed by acyl-CoA dehydrogenase: Alide2_0084, Alide2_0110, Alide2_0140, Alide2_0151, Alide2_0177, Alide2_0312, Alide2_1465, Alide2_1517, Alide2_1546, Alide2_1669, Alide2_1833, Alide2_3116, Alide2_3917, Alide2_4053; long-chain-acyl-CoA dehydrogenase: Alide2_0129.
2) trans-Hexadec-2-enoyl-CoA <=> (S)-3-Hydroxyhexadecanoyl-CoA. Reaction R04738.
3) (S)-3-Hydroxyhexadecanoyl-CoA <=> 3-Oxopalmitoyl-CoA. (S)-3-Hydroxyhexadecanoyl-CoA + NAD+ <=> 3-Oxopalmitoyl-CoA + NADH + H+ (R04737, EC 1.1.1.35). Catalysed by 3-hydroxyacyl-CoA dehydrogenase: Alide2_0637, Alide2_1157, Alide2_3246, Alide2_4116, Alide2_4335.
4) 3-Oxopalmitoyl-CoA <=> Tetradecanoyl-CoA + Acetyl-CoA. Tetradecanoyl-CoA + Acetyl-CoA <=> CoA + 3-Oxopalmitoyl-CoA (R03991, EC 2.3.1.16). Catalysed by acetyl-CoA acyltransferase: Alide2_0131, Alide2_0638, Alide2_1672.
5) Tetradecanoyl-CoA <=> trans-Tetradec-2-enoyl-CoA. Tetradecanoyl-CoA + FAD <=> trans-Tetradec-2-enoyl-CoA + FADH2 (R03990, EC 1.3.8.7, 1.3.8.8). Catalysed by acyl-CoA dehydrogenase: Alide2_0084, Alide2_0110, Alide2_0140, Alide2_0151, Alide2_0177, Alide2_0312, Alide2_1465, Alide2_1517, Alide2_1546, Alide2_1669, Alide2_1833, Alide2_3116, Alide2_3917, Alide2_4053; long-chain-acyl-CoA dehydrogenase: Alide2_0129.
6) trans-Tetradec-2-enoyl-CoA <=> (S)-3-Hydroxytetradecanoyl-CoA. Reaction R04740.
7) (S)-3-Hydroxytetradecanoyl-CoA <=> 3-Oxotetradecanoyl-CoA. (S)-3-Hydroxytetradecanoyl-CoA + NAD+ <=> 3-Oxotetradecanoyl-CoA + NADH (R04739, EC 1.1.1.35). Catalysed by 3-hydroxyacyl-CoA dehydrogenase: Alide2_0637, Alide2_1157, Alide2_3246, Alide2_4116, Alide2_4335.
8) 3-Oxotetradecanoyl-CoA <=> Lauroyl-CoA + Acetyl-CoA. Lauroyl-CoA + Acetyl-CoA <=> CoA + 3-Oxotetradecanoyl-CoA (R03858, EC 2.3.1.16). Catalysed by acetyl-CoA acyltransferase: Alide2_0131, Alide2_0638, Alide2_1672.
9) Lauroyl-CoA <=> 2-trans-Dodecenoyl-CoA. Lauroyl-CoA + FAD <=> 2-trans-Dodecenoyl-CoA + FADH2 (R03857, EC 1.3.8.7, 1.3.8.8). Catalysed by acyl-CoA dehydrogenase: Alide2_0084, Alide2_0110, Alide2_0140, Alide2_0151, Alide2_0177, Alide2_0312, Alide2_1465, Alide2_1517, Alide2_1546, Alide2_1669, Alide2_1833, Alide2_3116, Alide2_3917, Alide2_4053; long-chain-acyl-CoA dehydrogenase: Alide2_0129.
10) 2-trans-Dodecenoyl-CoA <=> (S)-3-Hydroxydodecanoyl-CoA. Reaction R04170.
11) (S)-3-Hydroxydodecanoyl-CoA <=> 3-Oxododecanoyl-CoA. (S)-3-Hydroxydodecanoyl-CoA + NAD+ <=> 3-Oxododecanoyl-CoA + NADH + H+ (R04741, EC 1.1.1.35). Catalysed by 3-hydroxyacyl-CoA dehydrogenase: Alide2_0637, Alide2_1157, Alide2_3246, Alide2_4116, Alide2_4335.
12) 3-Oxododecanoyl-CoA <=> Decanoyl-CoA + Acetyl-CoA. Decanoyl-CoA + Acetyl-CoA <=> CoA + 3-Oxododecanoyl-CoA (R04742, EC 2.3.1.16). Catalysed by acetyl-CoA acyltransferase: Alide2_0131, Alide2_0638, Alide2_1672.
13) Decanoyl-CoA <=> trans-Dec-2-enoyl-CoA. Decanoyl-CoA + FAD <=> trans-Dec-2-enoyl-CoA + FADH2 (R04754, EC 1.3.8.7, 1.3.8.8). Catalysed by acyl-CoA dehydrogenase: Alide2_0084, Alide2_0110, Alide2_0140, Alide2_0151, Alide2_0177, Alide2_0312, Alide2_1465, Alide2_1517, Alide2_1546, Alide2_1669, Alide2_1833, Alide2_3116, Alide2_3917, Alide2_4053; long-chain-acyl-CoA dehydrogenase: Alide2_0129.
14) trans-Dec-2-enoyl-CoA <=> (S)-Hydroxydecanoyl-CoA. Reaction R04744.
15) (S)-Hydroxydecanoyl-CoA <=> 3-Oxodecanoyl-CoA. (S)-Hydroxydecanoyl-CoA + NAD+ <=> 3-Oxodecanoyl-CoA + NADH + H+ (R04743, EC 1.1.1.35). Catalysed by 3-hydroxyacyl-CoA dehydrogenase: Alide2_0637, Alide2_1157, Alide2_3246, Alide2_4116, Alide2_4335.
16) 3-Oxodecanoyl-CoA <=> Octanoyl-CoA + Acetyl-CoA. Octanoyl-CoA + Acetyl-CoA <=> CoA + 3-Oxodecanoyl-CoA (R03778, EC 2.3.1.16). Catalysed by acetyl-CoA acyltransferase: Alide2_0131, Alide2_0638, Alide2_1672.
17) Octanoyl-CoA <=> trans-Oct-2-enoyl-CoA. Octanoyl-CoA + FAD <=> trans-Oct-2-enoyl-CoA + FADH2 (R03777, EC 1.3.8.7, 1.3.8.8). Catalysed by acyl-CoA dehydrogenase: Alide2_0084, Alide2_0110, Alide2_0140, Alide2_0151, Alide2_0177, Alide2_0312, Alide2_1465, Alide2_1517, Alide2_1546, Alide2_1669, Alide2_1833, Alide2_3116, Alide2_3917, Alide2_4053; long-chain-acyl-CoA dehydrogenase: Alide2_0129.
18) trans-Oct-2-enoyl-CoA <=> (S)-3-Hydroxyoctanoyl-CoA. Reaction R04746.
19) (S)-3-Hydroxyoctanoyl-CoA <=> 3-Oxooctanoyl-CoA. (S)-3-Hydroxyoctanoyl-CoA + NAD+ <=> 3-Oxooctanoyl-CoA + NADH + H+ (R04745, EC 1.1.1.35). Catalysed by 3-hydroxyacyl-CoA dehydrogenase: Alide2_0637, Alide2_1157, Alide2_3246, Alide2_4116, Alide2_4335.
